KBase model GCF_000348725.1, a genome-scale metabolic model of Pseudobdellovibrio exovorus JSS: subsystems with one or two reactions
The model file names no subsystems; reactions are grouped by the subsystem or pathway that their identifiers have in BiGG, VMH, KEGG or MetaCyc, so a group may be only a fragment of its pathway.

Benzoate degradation
- NADP + (S)-3-Hydroxybutyryl-CoA <-> NADPH + H+ + Acetoacetyl-CoA in the cytosol. (S)-3-Hydroxybutanoyl-CoA:NADP+ oxidoreductase (EC 1.1.1.157), encoded by A11Q_RS05490.

superpathway of (Kdo)2-lipid A biosynthesis
- D-Arabinose5-phosphate <-> D-Ribulose5-phosphate in the cytosol. D-arabinose-5-phosphate aldose-ketose-isomerase (EC 5.3.1.13), encoded by A11Q_RS03625.

Cysteine Metabolism
- H2S2O3 + O-Acetyl-L-serine + trdrd -> Acetate + H+ + Sulfite + L-Cysteine + trdox in the cytosol. O3-acetyl-L-serine:thiosulfate 2-amino-2-carboxyethyltransferase (reducing, L-cysteine-forming) (EC 2.5.1.47, 2.5.1.49), encoded by A11Q_RS07300 and A11Q_RS12590.

Ascorbate and aldarate metabolism
- O2 + L-Gulonolactone -> H2O2 + L-xylo-Hexulonolactone in the cytosol. L-gulono-1,4-lactone:oxygen 2-oxidoreductase (EC 1.1.3.8), encoded by A11Q_RS11035.
- L-Ascorbate + H+ <-> L-xylo-Hexulonolactone in the cytosol. rxn00449 (EC 1.1.3.8), encoded by A11Q_RS11035.

Transport, Vacuolar
- H2O [cytosol] -> H2O [extracellular space]. H2Ot5, no gene assigned.
- L-Glutamate [extracellular space] + H+ [extracellular space] <-> L-Glutamate [cytosol] + H+ [cytosol]. GLUt2, encoded by A11Q_RS03875.

Inositol phosphate metabolism
- H2O + Inositol 1-phosphate -> Phosphate + L-Inositol in the cytosol. 1D-myo-Inositol 1-phosphate phosphohydrolase (EC 3.1.3.25), encoded by A11Q_RS03010.
- H2O + Inositol 4-phosphate -> Phosphate + L-Inositol in the cytosol. 1D-myo-Inositol 4-phosphate phosphohydrolase (EC 3.1.3.25), encoded by A11Q_RS03010.

Purine and Pyrimidine Biosynthesis
- S-Dihydroorotate + Menaquinone 8 -> Orotate + Menaquinol 8 in the cytosol. dihydroorotic acid (menaquinone-8) (EC 1.3.3.1), encoded by A11Q_RS03380.

Teichoic acid biosynthesis
- Isopentenyldiphosphate + all-trans-Hexaprenyl diphosphate -> PPi + H+ + all-trans-Heptaprenyl diphosphate in the cytosol. trans-hexaprenyltranstransferase (EC 2.5.1.-, 2.5.1.30), encoded by A11Q_RS10620.

Carbon fixation in photosynthetic organisms
- Sedoheptulose 1,7-bisphosphate <-> Glycerone-phosphate + D-Erythrose4-phosphate in the cytosol. Sedoheptulose 1,7-bisphosphate D-glyceraldehyde-3-phosphate-lyase (EC 4.1.2.-, 4.1.2.13), encoded by A11Q_RS05120.
- D-fructose-6-phosphate + Glyceraldehyde3-phosphate <-> D-Xylulose5-phosphate + D-Erythrose4-phosphate in the cytosol. D-Fructose 6-phosphate:D-glyceraldehyde-3-phosphate glycolaldehyde transferase (EC 2.2.1.1), encoded by A11Q_RS02435.

Aminobenzoate degradation
- H2O + Benzamide -> NH3 + Benzoate in the cytosol. Acylamide aminohydrolase (EC 3.5.1.4), encoded by A11Q_RS03915.

Pentose and glucuronate interconversions
- UTP + Glucose-1-phosphate <-> PPi + UDP-glucose in the cytosol. UTP:alpha-D-glucose-1-phosphate uridylyltransferase (EC 2.7.7.9), encoded by A11Q_RS07440.

Galactose metabolism
- ATP + D-Tagatose 6-phosphate <-> ADP + H+ + D-Tagatose 1,6-biphosphate in the cytosol. ATP:D-tagatose-6-phosphate 1-phosphotransferase (EC 2.7.1.11, 2.7.1.144, 2.7.1.56), encoded by A11Q_RS10695.
- UDP-glucose <-> UDP-galactose in the cytosol. UDPglucose 4-epimerase (EC 5.1.3.2), encoded by A11Q_RS07325.

superoxide radicals degradation
- 2 H+ + 2 O2- -> O2 + H2O2 in the cytosol. Superoxide:superoxide oxidoreductase (EC 1.15.1.1), encoded by A11Q_RS01710 or A11Q_RS11540.

superpathway of chorismate metabolism
- H2O + GTP -> Formate + H+ + 7,8-Dihydroneopterin 3'-triphosphate in the cytosol. GTP 7,8-8,9-dihydrolase (EC 3.5.4.16), encoded by A11Q_RS04775.
- 1-4-Dihydroxy-2-naphthoate + Farnesylfarnesylgeraniol -> CO2 + PPi + 2-Demethylmenaquinol 8 in the cytosol. 1,4-dihydroxy-2-naphthoate octaprenyltransferase (EC 2.5.1.74), no gene assigned.

Citric Acid Cycle
- Fumarate + Menaquinol 8 <-> Succinate + Menaquinone 8 in the cytosol. fumarate reductase (EC 1.3.99.1), encoded by A11Q_RS00100 or (A11Q_RS00105 and A11Q_RS00100).
- Fumarate + 2-Demethylmenaquinol 8 <-> Succinate + 2-Demethylmenaquinone 8 in the cytosol. fumarate reductase (EC 1.3.99.1), encoded by A11Q_RS00100 or (A11Q_RS00105 and A11Q_RS00100).

Polyketide sugar unit biosynthesis
- 2-Oxoglutarate + dTDP-4-amino-4,6-dideoxy-D-glucose <-> L-Glutamate + dTDP-4-oxo-6-deoxy-D-glucose in the cytosol. dTDP-4-amino-4,6-dideoxy-D-glucose:2-oxoglutarate aminotransferase (EC 2.6.1.33), encoded by A11Q_RS07400.

Oxidoreduction of electron transfer metabolites
- NADH [cytosol] + 4.5 H+ [cytosol] + Ubiquinone-8 [cytosol] <-> NAD [cytosol] + 3.5 H+ [extracellular space] + Ubiquinol-8 [cytosol]. NADH dehydrogenase (ubiquinone-8 & 3.5 protons) (EC 1.6.5.3), encoded by A11Q_RS09825 and A11Q_RS13080 and A11Q_RS13065 and A11Q_RS09830 and A11Q_RS09820 and A11Q_RS13060 and A11Q_RS13090 and A11Q_RS13070 and A11Q_RS09810 and A11Q_RS13085 and A11Q_RS13075 and A11Q_RS09815 and A11Q_RS09805.

rubber biosynthesis
- Isopentenyldiphosphate + Farnesyldiphosphate -> PPi + H+ + trans,trans,cis-Geranylgeranyl diphosphate in the cytosol. Farnesyl diphosphate:Isopentenyl diphosphate farnesyl cistransferase (EC 2.5.1.-), encoded by A11Q_RS00650.

Lipid A-core biosynthesis (E. coli K-12)
- 3 H+ + kdo2-lipid a + ADP-L-glycero-D-manno-heptose -> ADP + heptosyl-kdo2-lipidA in the cytosol. heptosyltransferase I (LPS core synthesis) (EC 2.4.-.-), no gene assigned.
- ADP-L-glycero-D-manno-heptose + heptosyl-kdo2-lipidA <-> ADP + heptosyl-heptosyl-kdo2-lipidA in the cytosol. heptosyltransferase II (LPS core synthesis) (EC 2.-.-.-), encoded by A11Q_RS08365 and A11Q_RS04640 and A11Q_RS03325 and A11Q_RS05040.

Alanine and Aspartate Metabolism
- H2O + FAD + H+ + D-Alanine <-> NH3 + Pyruvate + FADH2 in the cytosol. D-Amino acid dehydrogenase (EC 1.4.99.1), encoded by A11Q_RS05245.

Valine, leucine and isoleucine biosynthesis
- H2O + NAD + L-Isoleucine <-> NADH + NH3 + H+ + 3MOP in the cytosol. L-Isoleucine:NAD+ oxidoreductase(deaminating) (EC 1.4.1.9), encoded by A11Q_RS06615.

Glutathione metabolism
- H2O + Cys-Gly <-> Glycine + L-Cysteine in the cytosol. L-cysteinylglycine dipeptidase (EC 3.4.11.1, 3.4.11.2, 3.4.11.23), encoded by (A11Q_RS05705 and A11Q_RS08090) or (A11Q_RS00895 and A11Q_RS04730) or A11Q_RS04780.
- L-Glutamate + Cys-Gly -> H2O + GSH in the cytosol. glutathione gamma-glutamylaminopeptidase (EC 2.3.2.2, 3.4.19.13), no gene assigned.

Fructose and mannose metabolism
- D-mannose-6-phosphate <-> D-Mannose1-phosphate in the cytosol. D-Mannose 6-phosphate 1,6-phosphomutase (EC 5.4.2.8), encoded by A11Q_RS00055.
- GDP + D-Mannose1-phosphate <-> Phosphate + GDP-mannose in the cytosol. GDP:D-mannose-1-phosphate guanylyltransferase (EC 2.7.7.22), encoded by A11Q_RS07460.

ATP biosynthesis
- ADP [cytosol] + Phosphate [cytosol] + 4 H+ [extracellular space] <-> H2O [cytosol] + ATP [cytosol] + 3 H+ [cytosol]. F(1)-ATPase (EC 3.6.3.14, 7.1.2.2), encoded by A11Q_RS13110 and A11Q_RS13115 and A11Q_RS13125 and A11Q_RS13120.

D-Alanine metabolism
- L-Alanine <-> D-Alanine in the cytosol. alanine racemase (EC 5.1.1.1), encoded by A11Q_RS09955.
- ATP + 2 D-Alanine -> ADP + Phosphate + H+ + Ala-Ala in the cytosol. D-AlanineD-Alanine ligase (ADP-forming) (EC 6.3.2.4), no gene assigned.

Butanoate metabolism
- ATP + CoA + Acetoacetate -> PPi + AMP + H+ + Acetoacetyl-CoA in the cytosol. Acetoacetate:CoA ligase (AMP-forming) (EC 6.2.1.16), encoded by A11Q_RS10075 and A11Q_RS05370.

aerobic respiration I (cytochrome c)
- NADH + H+ + Ubiquinone-8 -> NAD + Ubiquinol-8 in the cytosol. dihydronicotinamide adenine dinucleotide-coenzyme Q reductase (EC 1.6.5.2, 1.6.5.3, 1.6.5.9), encoded by A11Q_RS08930.
- Succinate + Ubiquinone-8 <-> Fumarate + Ubiquinol-8 in the cytosol. fumarate reductase complex (i.e. FRD, involved in anaerobic respiration, repressed in aerobic respiration) (EC 1.3.5.1, 1.3.99.1), encoded by A11Q_RS00100 or (A11Q_RS00100 and A11Q_RS00105).

Synthesis and degradation of ketone bodies
- HMG-CoA <-> Acetyl-CoA + Acetoacetate in the cytosol. (S)-3-hydroxy-3-methylglutaryl-CoA acetoacetate-lyase (acetyl-CoA-forming) (EC 4.1.3.4), encoded by A11Q_RS11425.
- Succinyl-CoA + Acetoacetate <-> Succinate + Acetoacetyl-CoA in the cytosol. succinyl-CoA:acetoacetate CoA-transferase (EC 2.8.3.5), encoded by A11Q_RS06395 or A11Q_RS06400.

ophiobolin F biosynthesis
- Isopentenyldiphosphate + Geranylgeranyl diphosphate -> PPi + H+ + pendp in the cytosol. geranylgeranyl-diphosphate:isopentenyl-diphosphate transtransferase (EC 2.5.1.81), encoded by A11Q_RS10620.

Quinone Biosynthesis
- Isopentenyldiphosphate + pendp -> PPi + H+ + all-trans-Hexaprenyl diphosphate in the cytosol. PPTT (EC 2.5.1.-, 2.5.1.33), encoded by A11Q_RS10620.

Glycerolipid metabolism
- ATP + Glycerol <-> ADP + H+ + Glycerol-3-phosphate in the cytosol. ATP:glycerol 3-phosphotransferase (EC 2.7.1.30), encoded by A11Q_RS09100.
- H2O + NAD + D-Glyceraldehyde -> NADH + 2 H+ + Glycerate in the cytosol. D-Glyceraldehyde:NAD+ oxidoreductase (EC 1.2.1.3), encoded by A11Q_RS06535.

Transport, extracellular
- Phosphate [extracellular space] + 3 Na+ [extracellular space] <-> Phosphate [cytosol] + 3 Na+ [cytosol]. phosphate transport in/out via three Na+ symporter (EC 2.A.58.-.-), encoded by A11Q_RS07105.
- Ca2+ [extracellular space] + H+ [cytosol] -> Ca2+ [cytosol] + H+ [extracellular space]. calcium transport in/out via proton antiporter (EC 2.A.19.-.-), no gene assigned.

long-chain fatty acid activation
- ATP + CoA + ocdca -> PPi + AMP + H+ + strcoa in the cytosol. acyl-coenzyme A ligase (EC 6.2.1.3), encoded by A11Q_RS10075 and A11Q_RS05370.
- ATP + CoA + Myristic acid -> PPi + AMP + H+ + Myristoyl-CoA in the cytosol. acyl-coenzyme A ligase (EC 6.2.1.3), encoded by A11Q_RS10075 and A11Q_RS05370.

Valine, leucine, and isoleucine metabolism
- NAD + 3-Hydroxyisobutyrate <-> NADH + H+ + 3-Oxo-2-methylpropanoate in the cytosol. 3-Hydroxy-2-methylpropanoate:NAD+ oxidoreductase (EC 1.1.1.31), encoded by A11Q_RS05435.

Carbon fixation pathways in prokaryotes
- Fumarate + FADH2 -> FAD + Succinate + H+ in the cytosol. Succinate:(acceptor) oxidoreductase (EC 1.3.99.1), encoded by A11Q_RS00100 and A11Q_RS00105.

superpathway of cytosolic glycolysis (plants), pyruvate dehydrogenase and TCA cycle
- NAD + CoA + 2-Oxoglutarate <-> NADH + CO2 + Succinyl-CoA in the cytosol. 2-Oxoglutarate dehydrogenase complex (EC 1.2.1.M9, 1.2.4.2, 1.8.1.4), encoded by A11Q_RS09130 or A11Q_RS09140 or A11Q_RS09135.

Styrene degradation
- H2O + Acrylamide -> NH3 + Acrylate in the cytosol. AMID5 (EC 3.5.1.4), encoded by A11Q_RS03915.

trehalose biosynthesis I
- UDP-glucose + D-glucose-6-phosphate <-> UDP + Trehalose 6-phosphate in the cytosol. UDPglucose:D-glucose-6-phosphate 1-alpha-D-glucosyltransferase (EC 2.4.1.15), encoded by A11Q_RS08920.

Nucleotide Metabolism
- AMP + Triphosphate <-> ADP + PPi in the cytosol. adenylate kinase (Inorganic triphosphate), encoded by A11Q_RS09510.

superpathway of histidine, purine, and pyrimidine biosynthesis
- S-Dihydroorotate + Ubiquinone-8 -> Orotate + Ubiquinol-8 in the cytosol. (S)-dihydroorotate:quinone oxidoreductase (EC 1.3.3.1, 1.3.5.2), encoded by A11Q_RS03380.

sedoheptulose bisphosphate bypass
- ATP + Sedoheptulose7-phosphate <-> ADP + H+ + Sedoheptulose 1,7-bisphosphate in the cytosol. ATP:Sedoheptulose 7-phosphate 1-phosphotransferase (EC 2.7.1.11), encoded by A11Q_RS10695.

Fatty acid activation
- ATP + CoA + octadecenoate -> PPi + AMP + Octadecenoyl-CoA in the cytosol. fatty-acid--CoA ligase (octadecenoate), encoded by A11Q_RS10075 and A11Q_RS05370.

L-lysine biosynthesis I
- Pyruvate + L-Aspartate4-semialdehyde -> 2 H2O + H+ + Dihydrodipicolinate in the cytosol. L-Aspartate-4-semialdehyde hydro-lyase (adding pyruvate and cyclizing) (EC 4.2.1.52), no gene assigned.

Nucleotides and nucleic acids
- CO2 + H2O2 + H+ + Allantoin -> 2 H2O + O2 + Urate in the cytosol. uricase (EC 1.7.3.3), no gene assigned.

oxalate biosynthesis
- H2O + Oxaloacetate -> Acetate + H+ + Oxalate in the cytosol. Oxaloacetate acetylhydrolase (EC 3.7.1.1), no gene assigned.

Lipids
- 12 NADPH + Acetyl-CoA + 17 H+ + 6 Malonyl-CoA -> 5 H2O + 12 NADP + 7 CoA + 6 CO2 + Myristic acid in the cytosol. b-ketoacyl synthetase (n-C14:0), no gene assigned.

Threonine and Lysine Metabolism
- NADPH + NH3 + 2 H+ + tetrahydrodipicolinate -> NADP + meso-2,6-Diaminopimelate in the cytosol. diaminopimelate dehydrogenase, no gene assigned.

Toluene degradation
- H2O + NADP + p-Hydroxybenzaldehyde -> NADPH + 2 H+ + 4-Hydroxybenzoate in the cytosol. 4-Hydroxybenzaldehyde:NADP+ oxidoreductase (EC 1.2.1.7), no gene assigned.

Alternate Carbon Metabolism
- CO2 + 2 NH3 + Ureidoglycolate -> 2 H2O + 2 H+ + Allantoate in the cytosol. allantoate amidohydrolase (EC 3.5.3.9), no gene assigned.

Fatty acid synthesis
- 15 NADPH + Acetyl-CoA + 22 H+ + 8 Malonyl-CoA -> 7 H2O + 15 NADP + 9 CoA + 8 CO2 + octadecenoate in the cytosol. b-ketoacyl synthetase (n-C18:1), no gene assigned.